One subsystem of Lactobacillus reuteri strain KLR3004 (Tjmoutinho/Lactobacillus), a genome-scale metabolic model of Limosilactobacillus reuteri: 9 reactions and 6 genes.
The model file names no subsystems; reactions are grouped by the subsystem or pathway that their identifiers have in BiGG, VMH, KEGG or MetaCyc, so a group may be only a fragment of its pathway.

reaction | equation | compartment | EC | gene rule | PMID
L-Tyrosine:2-oxoglutarate aminotransferase | 2-Oxoglutarate + L-Tyrosine ⇌ L-Glutamate + p-hydroxyphenylpyruvate | cytosol | 2.6.1.1, 2.6.1.5, 2.6.1.57 | 1598_._301_._peg_._1048 or 1598_._301_._peg_._1546 or 1598_._301_._peg_._522 or 1598_._301_._peg_._98 | -
O-Succinylbenzoate:CoA ligase (AMP-forming) | ATP + CoA + Succinylbenzoate → PPi + AMP + H+ + Succinylbenzoyl-CoA | cytosol | 6.2.1.26 | 1598_._301_._peg_._893 | -
4-(2-carboxyphenyl)-4-oxobutanoyl-CoA dehydratase (cyclizing) | H+ + Succinylbenzoyl-CoA → H2O + 1,4-Dihydroxy-2-naphthoyl-CoA | cytosol | 4.1.3.36 | 1598_._301_._peg_._892 | -
all-trans-octaprenyl-diphosphate:4-hydroxybenzoate 3-octaprenyltransferase | 4-Hydroxybenzoate + Farnesylfarnesylgeraniol → PPi + H+ + 3-Octaprenyl-4-hydroxybenzoate | cytosol | 2.5.1.-, 2.5.1.39 | - | -
3-octaprenyl-4-hydroxybenzoate carboxy-lyase | H+ + 3-Octaprenyl-4-hydroxybenzoate → CO2 + 2-Octaprenylphenol | cytosol | 4.1.1.- | - | -
rxn03397_c | S-Adenosyl-L-methionine + 2-Octaprenyl-6-methoxy-1,4-benzoquinone → S-Adenosyl-homocysteine + H+ + 2-Octaprenyl-3-methyl-6-methoxy-1,4-benzoquinone | cytosol | 2.1.1.201 | - | -
2-Octaprenyl-3-methyl-6-methoxy-1,4-benzoquinone ,NADPH2:oxygen oxidoreductase | NADPH + O2 + H+ + 2-Octaprenyl-3-methyl-6-methoxy-1,4-benzoquinone → H2O + NADP + 2-Octaprenyl-3-methyl-5-hydroxy-6-methoxy-1,4-benzoquinone | cytosol | 1.14.13.- | - | -
3-demethylubiquinone-9 3-o-methyltransferase | S-Adenosyl-L-methionine + 2-Octaprenyl-3-methyl-5-hydroxy-6-methoxy-1,4-benzoquinone → S-Adenosyl-homocysteine + H+ + Ubiquinone-8 | cytosol | 2.1.1.64 | - | -
S-adenosyl-L-methionine:3-(all-trans-octaprenyl)benzene-1,2-diol 2-O-methyltransferase | S-Adenosyl-L-methionine + 2-Octaprenyl-6-hydroxyphenol → S-Adenosyl-homocysteine + H+ + 2-Octaprenyl-6-methoxyphenol | cytosol | 2.1.1.222 | - | -

Genes: 1598_._301_._peg_._1048, 1598_._301_._peg_._1546, 1598_._301_._peg_._522, 1598_._301_._peg_._98, 1598_._301_._peg_._892, 1598_._301_._peg_._893

Subsystem: Ubiquinone and other terpenoid-quinone biosynthesis